De Novo Triacylglycerol Biosynthesis TG(15:0/20:3(5Z,8Z,11Z)/22:4(7Z,10Z,13Z,16Z)) (SMP0073774, PW074790)

Organism: Bos taurus
Category: Metabolic

Steps:
1. NADH + Dihydroxyacetone phosphate + Hydrogen Ion => NAD + Glycerol 3-phosphate; enzyme: Glycerol-3-phosphate dehydrogenase [NAD(+)], cytoplasmic (GPD1)
2. Pentadecanoyl-CoA + Glycerol 3-phosphate => Coenzyme A + LPA(15:0/0:0); enzyme: Dihydroxyacetone phosphate acyltransferase (GNPAT)
3. Transport: LPA(15:0/0:0) [Mitochondrial Outer Membrane] => LPA(15:0/0:0) [Endoplasmic Reticulum Membrane]
4. LPA(15:0/0:0) + Meadoyl-CoA => Coenzyme A + PA(15:0/20:3(5Z,8Z,11Z)); enzyme: 1-acyl-sn-glycerol-3-phosphate acyltransferase alpha (AGPAT1)
5. Water + PA(15:0/20:3(5Z,8Z,11Z)) => DG(15:0/20:3(5Z,8Z,11Z)/0:0) + Phosphate; enzyme: Lipin 1 (LPIN1)
6. DG(15:0/20:3(5Z,8Z,11Z)/0:0) + Adrenoyl-CoA => Coenzyme A + TG(15:0/20:3(5Z,8Z,11Z)/22:4(7Z,10Z,13Z,16Z)); enzyme: Diacylglycerol O-acyltransferase 1 (DGAT1)

Linked pathways:
Glycolysis via Dihydroxyacetone phosphate

Proteins:
Glycerol-3-phosphate dehydrogenase [NAD(+)], cytoplasmic (GPD1, Q5EA88); Dihydroxyacetone phosphate acyltransferase (GNPAT, A4IF87); Lipin 1 (LPIN1, E1BPE8); Diacylglycerol O-acyltransferase 1 (DGAT1, Q8MK44); 1-acyl-sn-glycerol-3-phosphate acyltransferase alpha (AGPAT1, Q95JH2)

Metabolites:
Adrenoyl-CoA; Coenzyme A; DG(15:0/20:3(5Z,8Z,11Z)/0:0); Dihydroxyacetone phosphate; Glycerol 3-phosphate; Hydrogen Ion; LPA(15:0/0:0); Meadoyl-CoA; NAD; NADH; PA(15:0/20:3(5Z,8Z,11Z)); Pentadecanoyl-CoA; Phosphate; TG(15:0/20:3(5Z,8Z,11Z)/22:4(7Z,10Z,13Z,16Z)); Water

Summary:
A triglyceride (TG, triacylglycerol, TAG, or triacylglyceride) is an ester derived from glycerol and three fatty acids. Triglycerides are the main constituents of body fat in humans and other animals, as well as vegetable fat. They are also present in the blood to enable the bidirectional transference of adipose fat and blood glucose from the liver, and are a major component of human skin oils (Wikipedia). De novo biosynthesis of triglycerides is also known as the phosphatidic acid pathway, and it is mainly associated with the liver and adipose tissue. All membrane-localized enzymes are coloured dark green in the image. First, dihydroxyacetone phosphate (or glycerone phosphate) from glycolysis is used by the cytosolic enzyme glycerol-3-phosphate dehydrogenase [NAD(+)] to synthesize sn-glycerol 3-phosphate. Second, the mitochondrial outer membrane enzyme glycerol-3-phosphate acyltransferase esterifies an acyl-group to the sn-1 position of sn-glycerol 3-phosphate to form 1-acyl-sn-glycerol 3-phosphate (lysophosphatidic acid or LPA). The next three steps are localized to the endoplasmic reticulum membrane. The enzyme 1-acyl-sn-glycerol-3-phosphate acyltransferase converts LPA into phosphatidic acid (1,2-diacyl-sn-glycerol 3-phosphate) by esterifying an acyl-group to the sn-2 position of the glycerol backbone. Next, magnesium-dependent phosphatidate phosphatase catalyzes the conversion of phosphatidic acid into diacylglycerol. Last, the enzyme diacylglycerol O-acyltransferase synthesizes triacylglycerol from diacylglycerol and a fatty acyl-CoA.